One subsystem of AGORA2 Staphylococcus aureus M0364, a genome-scale metabolic model of Staphylococcus aureus M0364, version 2.01: 5 reactions and 5 genes.

1. Hydroxymethylglutaryl CoA synthase, EC 2.3.3.10
   Coenzyme A + proton + Hydroxymethylglutaryl-CoA <=> Acetoacetyl-CoA + Acetyl-CoA + Water  (cytosol)
   Genes: SYU_RS16420

2. Mevalonate Kinase (ATP) Cytosol
   ATP + (R)-mevalonate => (R)-5-phosphonatomevalonate(3-) + ADP + proton  (cytosol)
   Genes: SYU_RS06665

3. Phosphomevalonate Kinase, Cytosol
   (R)-5-phosphonatomevalonate(3-) + ATP => (R)-5-Diphosphomevalonate + ADP  (cytosol)
   Genes: SYU_RS06675

4. Diphosphomevalonate Decarboxylase, Cytosol
   (R)-5-Diphosphomevalonate + ATP => ADP + Carbon dioxide + Isopentenyl diphosphate + hydrogenphosphate  (cytosol)
   Genes: SYU_RS06670

5. Isopentenyl-Diphosphate D-Isomerase, EC 5.3.3.2
   Isopentenyl diphosphate <=> Dimethylallyl diphosphate  (cytosol)
   Genes: SYU_RS15445

Subsystem: Squalene and cholesterol synthesis